1241616.6 (emmamglass/PATHGENN): Galactose metabolism
Organism: Staphylococcus aureus subsp. aureus DSM 20231
13 reactions and 20 genes.
The model file names no subsystems; reactions are grouped by the subsystem or pathway that their identifiers have in BiGG, VMH, KEGG or MetaCyc, so a group may be only a fragment of its pathway.
Identifiers like puv:PUV_23990 are KEGG genes, often of other species, which seem to stand in for this genome's matching genes.

1. 4-epimerase (rxn38829_c), EC 5.1.3.2
   UDP-glucose ⇌ UDP-galactose  (cytosol)
   Genes: puv:PUV_23990 or baco:OXB_0094 or fra:Francci3_0224 or nid:NPIRD3C_0021 or sac:SACOL0113 or sac:SACOL0149

2. Protein-N(pai)-phosphohistidine:sugar N(pai)-phosphotransferase (rxn15459_c), EC 2.7.1.69
   beta-Lactose + Protein N-pros-phosphohistidine ⇌ Lactose-6-phosphate + Protein histidine  (cytosol)
   Genes: sau:SA1993 or sav:SAV2190

3. Lactose 6-phosphate 6-phosphogalactohydrolase (rxn02332_c), EC 3.2.1.85
   Lactose-6-phosphate + H2O ⇌ 6-Phospho-D-galactose + beta-D-Glucose  (cytosol)
   Genes: sax:USA300HOU_2182

4. D-Galactose 6-phosphate ketol-isomerase (rxn02318_c), EC 5.3.1.26
   6-Phospho-D-galactose ⇌ D-Tagatose 6-phosphate  (cytosol)
   Genes: sau:SA1997 or sam:MW2120

5. ATP:D-tagatose-6-phosphate 1-phosphotransferase (rxn33087_c), EC 2.7.1.11, 2.7.1.144, 2.7.1.56
   D-Tagatose 6-phosphate + ATP ⇌ D-Tagatose 1,6-biphosphate + ADP + H+  (cytosol)
   Genes: sam:MW2119 or sah:SaurJH1_1789

6. D-Tagatose 1,6-Bisphosphate D-Glyceraldehyde-3-Phosphate-Lyase (Glycerone-Phosphate-Forming) (rxn00787_c), EC 4.1.2.40
   D-Tagatose 1,6-biphosphate ⇌ Glycerone-phosphate + Glyceraldehyde3-phosphate  (cytosol)
   Genes: sau:SA1994

7. CTP:D-Tagatose 6-phosphate 1-phosphotransferase (rxn32803_c), EC 2.7.1.11
   CTP + D-Tagatose 6-phosphate ⇌ H+ + CDP + D-Tagatose 1,6-biphosphate  (cytosol)
   Genes: sah:SaurJH1_1789

8. ITP:D-Tagatose 6-phosphate 1-phosphotransferase (rxn32571_c), EC 2.7.1.11
   ITP + D-Tagatose 6-phosphate ⇌ H+ + IDP + D-Tagatose 1,6-biphosphate  (cytosol)
   Genes: sah:SaurJH1_1789

9. UTP:D-Tagatose 6-phosphate 1-phosphotransferase (rxn32492_c), EC 2.7.1.11
   UTP + D-Tagatose 6-phosphate ⇌ UDP + H+ + D-Tagatose 1,6-biphosphate  (cytosol)
   Genes: sah:SaurJH1_1789

10. Protein-N(pai)-phosphohistidine:sugar N(pai)-phosphotransferase (rxn06934_c), EC 2.7.1.69
   Dulcose + Protein N-pros-phosphohistidine ⇌ Galactitol 1-phosphate + Protein histidine  (cytosol)
   Genes: sau:SA0236 or sau:SA0237 or sac:SACOL0232

11. Stachyose Fructohydrolase (rxn33560_c), EC 3.2.1.26
   Stachyose + H2O ⇌ Manninotriose + D-Fructose  (cytosol)
   Genes: sax:USA300HOU_2038

12. Sucrose Alpha-Glucohydrolase (rxn33488_c), EC 3.2.1.10, 3.2.1.20, 3.2.1.26
   H2O + Sucrose ⇌ D-Fructose + ALPHA-D-GLUCOSE  (cytosol)
   Genes: sax:USA300HOU_2038 or dco:SAMEA4475696_1400 or sac:SACOL1551

13. Raffinose Fructohydrolase (rxn31954_c), EC 3.2.1.26
   Melitose + H2O ⇌ Melibiose + D-Fructose  (cytosol)
   Genes: sax:USA300HOU_2038